Proline Synthesis in Pseudomonas fluorescens
Subsystem of Pseudomonas_fluorescens_PfO-1_SEED_model (yw595/SEED), a genome-scale metabolic model of Pseudomonas fluorescens. It holds 5 reactions and 5 genes.

1. ATP:L-glutamate 5-phosphotransferase (rxn00179), EC 2.7.2.11
   ATP + L-Glutamate + H+ <=> ADP + L-Glutamyl 5-phosphate  (cytosol)
   Genes: peg.4943

2. L-Glutamate-5-semialdehyde:NADP+ 5-oxidoreductase (phosphorylationg) (rxn02373), EC 1.2.1.41
   NADPH + L-Glutamyl 5-phosphate => NADP + Phosphate + L-Glutamate5-semialdehyde  (cytosol)
   Genes: (peg.3215) or (peg.5314)

3. L-Proline:NAD+ 5-oxidoreductase (rxn00929), EC 1.5.1.2
   NAD + L-Proline <=> NADH + H+ + 1-Pyrroline-5-carboxylate  (cytosol)
   Genes: peg.4987

4. L-Proline:NADP+ 5-oxidoreductase (rxn00931), EC 1.5.1.2
   NADP + L-Proline <=> NADPH + H+ + 1-Pyrroline-5-carboxylate  (cytosol)
   Genes: peg.4987

5. L-Glutamate:NADP+ oxidoreductase (deaminating) (rxn00184), EC 1.4.1.4
   H2O + NADP + L-Glutamate <=> NADPH + NH3 + 2-Oxoglutarate + H+  (cytosol)
   Genes: peg.4960

Genes: peg.4943, peg.4987, peg.3215, peg.5314, peg.4960